AGORA2 Staphylococcus aureus M0628: Methionine and cysteine metabolism
Organism: Staphylococcus aureus M0628
19 reactions and 20 genes.

1. Methyltransferase (5MTHCYST), EC 2.1.1.-
   5 Methyltetrahydropteroyltri L glutamate + S-Adenosyl-L-homocysteine + H+ <=> S-Adenosyl-L-methionine + Tetrahydropteroyltri L glutamate  (cytosol)
   Genes: U5C_RS16590

2. S-adenosylhomocysteine nucleosidase reversible (AHCYSNS_r), EC 3.2.2.9
   S-Adenosyl-L-homocysteine + H2O <=> Adenine + S-Ribosyl-L-homocysteine  (cytosol)
   Genes: U5C_RS09050 and U5C_RS09050

3. S-ribosylhomocysteine cleavage enzyme (RHCCE), EC 4.4.1.21
   S-Ribosyl-L-homocysteine => 4,5-dihydroxy-2,3-pentanedione + L-homocysteine  (cytosol)
   Genes: U5C_RS12070

4. Cystathionine Beta-Synthase (CYSTS), EC 4.2.1.22
   L-homocysteine + L-serine => L-cystathionine + H2O  (cytosol)
   Genes: 1158461.3.2601_8.peg or 1158461.3.34_5.peg

5. Cystathionine G-Lyase (CYSTGL), EC 4.4.1.1
   L-cystathionine + H2O => 2-Oxobutanoate + L-cysteine + Ammonium  (cytosol)
   Genes: U5C_RS16970

6. O-succinylhomoserine lyase (elimination), reversible (SHSL4r), EC 4.2.99.9
   H2O + O-Succinyl-L-homoserine <=> 2-Oxobutanoate + H+ + Ammonium + Succinate  (cytosol)
   Genes: U5C_RS16605

7. O-succinylhomoserine lyase reversible (SHSL1r), EC 4.2.99.9
   L-cysteine + O-Succinyl-L-homoserine <=> L-cystathionine + H+ + Succinate  (cytosol)
   Genes: U5C_RS16605

8. cystathionine b-lyase (CYSTL), EC 4.4.1.8
   L-cystathionine + H2O => L-homocysteine + Ammonium + Pyruvate  (cytosol)
   Genes: U5C_RS16600

9. Methionine Synthase (METS), EC 2.1.1.13
   5-Methyltetrahydrofolate + L-homocysteine => H+ + L-methionine + 5,6,7,8-Tetrahydrofolate  (cytosol)

10. Methionine Adenosyltransferase (METAT), EC 2.5.1.6
   ATP + H2O + L-methionine => S-Adenosyl-L-methionine + phosphate + Diphosphate  (cytosol)
   Genes: U5C_RS09965

11. L-methionine-S-oxide reductase, reversible (METSOXR1r), EC 1.8.4.13, 1.8.4.14
   L-Methionine Sulfoxide + Reduced thioredoxin <=> H2O + L-methionine + Oxidized thioredoxin  (cytosol)
   Genes: U5C_RS08210 or U5C_RS14645

12. cysteine synthase (Thiosulfate) (CYSS3r), EC 2.5.1.47
   O-Acetyl-L-serine + Reduced thioredoxin + thiosulfate(2-) <=> Acetate + L-cysteine + H+ + Sulfite + Oxidized thioredoxin  (cytosol)
   Genes: U5C_RS04145 or U5C_RS15415

13. Cysteine Desulfhydrase (CYSDS), EC 4.4.1.1
   L-cysteine + H2O => Hydrogen sulfide + Ammonium + Pyruvate  (cytosol)
   Genes: U5C_RS16970 or U5C_RS16600

14. cysteine synthase (CYSS), EC 2.5.1.47
   O-Acetyl-L-serine + Hydrogen sulfide => Acetate + L-cysteine + H+  (cytosol)
   Genes: 1158461.3.2601_8.peg or 1158461.3.34_5.peg

15. O-Acetyl-L-homoserine succinate-lyase (adding cysteine) (METB1), EC 2.5.1.48
   O-Acetyl-L-homoserine + L-cysteine => Acetate + L-cystathionine + H+  (cytosol)
   Genes: 1158461.3.2526.peg

16. 5 methyltetrahydropteroyltriglutamate homocysteine S methyltransferase (MTHPTGHM), EC 2.1.1.14
   5 Methyltetrahydropteroyltri L glutamate + L-homocysteine => L-methionine + Tetrahydropteroyltri L glutamate  (cytosol)
   Genes: 1158461.3.2523_18.peg

17. homoserine O-trans-acetylase (HSERTA), EC 2.3.1.31
   Acetyl-CoA + L-homoserine <=> O-Acetyl-L-homoserine + CoA  (cytosol)
   Genes: 1158461.3.2188.peg

18. Serine acetyltransferase (EC 2.3.1.30) (SERATi)
   Acetyl-CoA + L-serine => O-Acetyl-L-serine + CoA  (cytosol)
   Genes: 1158461.3.50_1.peg or 1158461.3.819_3.peg

19. L-Serine Ammonia-Lyase Ec:4.3.1.17 (r0060)
   L-serine => Ammonium + Pyruvate  (cytosol)
   Genes: U5C_RS13995 and U5C_RS14000

Genes: U5C_RS16590, U5C_RS09050, U5C_RS16970, U5C_RS16600, 1158461.3.2601_8.peg, 1158461.3.34_5.peg, U5C_RS04145, U5C_RS15415, 1158461.3.2188.peg, U5C_RS09965, 1158461.3.2526.peg, U5C_RS08210, U5C_RS14645, 1158461.3.2523_18.peg, U5C_RS12070, 1158461.3.50_1.peg, 1158461.3.819_3.peg, U5C_RS16605, U5C_RS13995, U5C_RS14000